Nucleotide excision repair - Chlamydia trachomatis D-EC
KEGG pathway ctd03420
Organism: Chlamydia trachomatis D-EC (Prokaryotes > Bacteria > Chlamydiota > Chlamydia)
Derived from the reference map by orthology, which does not show that the pathway is active here.
Class: Genetic Information Processing > Replication and repair

Nucleotide excision repair (NER) is a mechanism to recognize and repair bulky DNA damage caused by compounds, environmental carcinogens, and exposure to UV-light. In humans hereditary defects in the NER pathway are linked to at least three diseases: xeroderma pigmentosum (XP), Cockayne syndrome (CS), and trichothiodystrophy (TTD). The repair of damaged DNA involves at least 30 polypeptides within two different sub-pathways of NER known as transcription-coupled repair (TCR-NER) and global genome repair (GGR-NER). TCR refers to the expedited repair of lesions located in the actively transcribed strand of genes by RNA polymerase II (RNAP II). In GGR-NER the first step of damage recognition involves XPC-hHR23B complex together with XPE complex (in prokaryotes, uvrAB complex). The following steps of GGR-NER and TCR-NER are similar.

Genes:
  mfd (CTDEC_0748): Transcription-repair coupling factor [K03723; EC 5.6.2.4]
  uvrA (CTDEC_0333): Excinuclease ABC subunit A [K03701]
  uvrB (CTDEC_0586): Excinuclease ABC subunit B [K03702]
  uvrC (CTDEC_0791): Excinuclease ABC subunit C [K03703]
  pcrA (CTDEC_0608): PcrA [K03657; EC 5.6.2.4]
  ligA (CTDEC_0146): NAD-dependent DNA ligase [K01972; EC 6.5.1.2]
